A KEGG organism pathway
Organism: Flavobacterium sp. CLA17 (Prokaryotes > Bacteria > Bacteroidota > Flavobacterium)
Derived from the reference map by orthology, which does not show that the pathway is active here.
Only part of this genome's gene assignments is listed here.

Reactions:
  Acetyl-CoA => Malonyl-CoA. ATP + Acetyl-CoA + HCO3- <=> ADP + Orthophosphate + Malonyl-CoA (R00742, EC 6.4.1.2). Catalysed by acetyl-CoA carboxylase, biotin carboxylase subunit: accC (HAV12_002515); acetyl-CoA carboxylase carboxyl transferase subunit beta: accD (HAV12_021630); acetyl-CoA carboxylase biotin carboxyl carrier protein: accB (HAV12_002510).
  (S)-Methylmalonyl-CoA => (R)-Methylmalonyl-CoA. (R)-Methylmalonyl-CoA <=> (S)-Methylmalonyl-CoA (R02765, EC 5.1.99.1). Catalysed by methylmalonyl-CoA/ethylmalonyl-CoA epimerase: mce (HAV12_002470).
  Fumarate <=> (S)-Malate. (S)-Malate <=> Fumarate + H2O (R01082, EC 4.2.1.2). Catalysed by fumarate hydratase, class II: fumC (HAV12_006990).
  Acetoacetyl-CoA => Acetyl-CoA. 2 Acetyl-CoA <=> CoA + Acetoacetyl-CoA (R00238, EC 2.3.1.9). Catalysed by acetyl-CoA C-acetyltransferase: HAV12_007675.
  Oxaloacetate => (S)-Malate. (S)-Malate + NAD+ <=> Oxaloacetate + NADH + H+ (R00342, EC 1.1.1.37). Catalysed by malate dehydrogenase: mdh (HAV12_017485).
  Succinate => Succinyl-CoA. ATP + Succinate + CoA <=> ADP + Orthophosphate + Succinyl-CoA (R00405, EC 6.2.1.5). Catalysed by succinyl-CoA synthetase alpha subunit: sucD (HAV12_012440); succinyl-CoA synthetase beta subunit: sucC (HAV12_017955).
  5,10-Methylenetetrahydrofolate => 5-Methyltetrahydrofolate. 5-Methyltetrahydrofolate + NAD+ <=> 5,10-Methylenetetrahydrofolate + NADH + H+ (R07168, EC 1.5.1.54). Catalysed by methylenetetrahydrofolate reductase (NADH): metF (HAV12_021375).
  Acetyl-CoA <=> Acetyl phosphate. Acetyl-CoA + Orthophosphate <=> CoA + Acetyl phosphate (R00230, EC 2.3.1.8). Catalysed by phosphate acetyltransferase: pta (HAV12_015765).
  Acetate => Acetyl-CoA. ATP + Acetate + CoA <=> AMP + Diphosphate + Acetyl-CoA (R00235, EC 6.2.1.1). Catalysed by acetyl-CoA synthetase: acs (HAV12_012235).

Name of this pathway: Carbon fixation pathways in prokaryotes - Flavobacterium sp. CLA17
KEGG pathway flav00720
Class: Metabolism > Energy metabolism

Modules complete in this genome:
  Phosphate acetyltransferase-acetate kinase pathway, acetyl-CoA => acetate (M00579)
